MegaModel for ASV00289;seqs=86263;samples=412 from 1 members (ModelSEED/MicrobiomeNotebooks): Glycine, serine, alanine, and threonine metabolism
Organism: an organism or community that the file does not name
3 reactions and 5 genes.
The model file names no subsystems; reactions are grouped by the subsystem or pathway that their identifiers have in BiGG, VMH, KEGG or MetaCyc, so a group may be only a fragment of its pathway.

reaction | equation | compartment | EC | gene rule | PMID
ASPKi: aspartate kinase, irreversible | L-aspartate + ATP => 4-Phospho-L-aspartate + ADP | cytosol | - | BBD37_RS04665 | -
HSDx: homoserine dehydrogenase (NADH) | L-homoserine + NAD+ <=> L-Aspartate 4-semialdehyde + H+ + NADH | cytosol | 1.1.1.3 | BBD37_RS08050 | -
PGCDr: 3-Phospho-D-glycerateNAD+ 2-oxidoreductase | 3-Phospho-D-glycerate + NAD+ <=> 3-phosphonatooxypyruvate(3-) + H+ + NADH | cytosol | 1.1.1.95 | BBD37_RS06600 or BBD37_RS13540 or BBD37_RS06065 | -

Genes: BBD37_RS04665, BBD37_RS08050, BBD37_RS06600, BBD37_RS13540, BBD37_RS06065